2702.194 (emmamglass/bacterialvaginosis_interactions): Transport
Organism: Gardnerella vaginalis
64 reactions.
The model file names no subsystems; reactions are grouped by the subsystem or pathway that their identifiers have in BiGG, VMH, KEGG or MetaCyc, so a group may be only a fragment of its pathway.

1. all-trans-Octaprenyl diphosphate (rxn09732_c)
   Farnesylfarnesylgeraniol [extracellular] <-> Farnesylfarnesylgeraniol [cytosol]

2. Trans-Rxnavi-26433.Ce.Brachyexp.Cpd0-1133_Cpd0-1133 (rxn29456_c)
   Celloheptaose [extracellular] <-> Celloheptaose [cytosol]

3. LalaDgluMdapDala (pentapeptide) transport via diffusion (extracellular to periplasm) (rxn08009_c)
   L-alanine-D-glutamate-meso-2,6-diaminoheptanedioate-D-alanine [extracellular] <-> L-alanine-D-glutamate-meso-2,6-diaminoheptanedioate-D-alanine [cytosol]

4. Dipeptide transport (ala-gln) (rxn30269_c)
   L-ala-L-gln [extracellular] <-> L-ala-L-gln [cytosol]

5. catechol transport via diffusion ( periplasm) (rxn12790_c)
   Catechol [extracellular] <-> Catechol [cytosol]

6. Co(III) Reductase: S. oneidensis (rxn13679_c)
   methymenaquinol 7 [extracellular] + 2 Co3+ [extracellular] <-> methylmenaquinone 7 [cytosol] + 2 H+ [cytosol] + 2 Co2+ [cytosol]

7. cobalt (Co+2) transport out via proton antiport (periplasm) (rxn08240_c)
   H+ [extracellular] + Co2+ [extracellular] <-> H+ [cytosol] + Co2+ [cytosol]

8. Fe (III) Reductase (methylmenaquinone 7: 2H per 2 e-) (rxn13703_c)
   2 fe3 [extracellular] + methymenaquinol 7 [extracellular] <-> 2 H+ [cytosol] + 2 Fe2+ [cytosol] + methylmenaquinone 7 [cytosol]

9. Sulfite Reductase (methylmenaquinone) (rxn13746_c)
   Sulfite [extracellular] + 3 methymenaquinol 7 [extracellular] <-> 3 H2O [cytosol] + H2S [cytosol] + 3 methylmenaquinone 7 [cytosol]

10. Tetrathionate Reductase (rxn13752_c)
   Tetrathionate [extracellular] + methymenaquinol 7 [extracellular] <-> 2 H2S2O3 [cytosol] + methylmenaquinone 7 [cytosol]

11. malate/oxaloacetate shuttle (rxn09836_c)
   Oxaloacetate [extracellular] + L-Malate [extracellular] <-> Oxaloacetate [cytosol] + L-Malate [cytosol]

12. JM_Cre_733 (rxn34088_c)
   Citrate [extracellular] + Oxaloacetate [extracellular] + H+ [extracellular] <-> Oxaloacetate [cytosol] + H+ [cytosol] + Citrate [cytosol]

13. Mitochondrial thiamine pyrophosphate carrier 1 (rxn13096_c)
   TPP [extracellular] <-> TPP [cytosol]

14. dAMP transport via diffusion (extracellular to periplasm) (rxn08303_c)
   dAMP [extracellular] <-> dAMP [cytosol]

15. fatty acid peroxisomal transport via ABC system (rxn09851_c)
   Tetradecenoyl-CoA [extracellular] + H2O [extracellular] + ATP [cytosol] <-> ADP [cytosol] + Phosphate [cytosol] + H+ [cytosol] + Tetradecenoyl-CoA [cytosol]

16. Fructoselysine transport via proton symport (periplasm) (rxn08533_c)
   fructoselysine [extracellular] + H+ [extracellular] <-> fructoselysine [cytosol] + H+ [cytosol]

17. squalene endoplamic reticular transport (rxn09639_c)
   Supraene [extracellular] <-> Supraene [cytosol]

18. Dipeptide transport (met-ala) (rxn30281_c)
   L-met-L-ala [extracellular] <-> L-met-L-ala [cytosol]

19. magnesium transport in/out via permease (no H+) (rxn05616_c), EC 1.A.35.-.-
   Mg [extracellular] <-> Mg [cytosol]

20. 3-methyl-2-oxobutanoate transport, diffusion, mitochondrial (rxn09799_c)
   3-Methyl-2-oxobutanoate [extracellular] <-> 3-Methyl-2-oxobutanoate [cytosol]

21. Quinolinate reversible mitochondrial transport (rxn09716_c)
   Quinolinate [extracellular] <-> Quinolinate [cytosol]

22. 5-Methyltetrahydrofolate mitochondrial transport via diffusion (rxn09789_c)
   5-Methyltetrahydrofolate [extracellular] <-> 5-Methyltetrahydrofolate [cytosol]

23. fatty acid peroxisomal transport (rxn09842_c)
   tetracosanoate [extracellular] <-> tetracosanoate [cytosol]

24. TRANS-RXN0-479.cp (rxn29219_c)
   Selenite [extracellular] + H2O [extracellular] + ATP [cytosol] <-> ADP [cytosol] + Phosphate [cytosol] + H+ [cytosol] + Selenite [cytosol]

25. Acyl-[acyl-carrier-protein] transporter, mitochondrial (rxn13152_c)
   Acetyl-ACP [extracellular] <-> Acetyl-ACP [cytosol]

26. TRANS-RXN0-480.cp (rxn29220_c)
   Selenocysteine [extracellular] <-> Selenocysteine [cytosol]

27. Transport of dethiobiotin, mitochondrial (rxn13121_c)
   Dethiobiotin [extracellular] <-> Dethiobiotin [cytosol]

28. Intracellular_FADH2_transport (rxn31570_c)
   FADH2 [extracellular] <-> FADH2 [cytosol]

29. L-Prolinylglycine transport via diffusion (extracellular to periplasm) (rxn09190_c)
   L-Prolinylglycine [extracellular] <-> L-Prolinylglycine [cytosol]

30. - (rxn32282_c)
   Malonyl-CoA [extracellular] <-> Malonyl-CoA [cytosol]

31. Chloride/Proton Antiport (rxn08233_c)
   2 Cl- [extracellular] + H+ [extracellular] <-> H+ [cytosol] + 2 Cl- [cytosol]

32. Acyl-[acyl-carrier-protein] transporter (rxn32377_c)
   hexadecanoyl-acp [extracellular] <-> hexadecanoyl-acp [cytosol]

33. calcium transport in/out via proton antiporter (rxn05514_c), EC 2.A.19.-.-
   Ca2+ [extracellular] + H+ [extracellular] <-> Ca2+ [cytosol] + H+ [cytosol]

34. sphinganine 1-phosphate endoplasmic reticular transport (rxn13396_c)
   Sphinganine 1-phosphate [extracellular] <-> Sphinganine 1-phosphate [cytosol]

35. farnesyl diphosphate transport (mitochondrial) (rxn13290_c)
   Farnesyldiphosphate [extracellular] <-> Farnesyldiphosphate [cytosol]

36. Light_rxn_1 (rxn31584_c)
   2 NADPH [cytosol] + O2 [cytosol] + 14 H+ [cytosol] -> 2 H2O [extracellular] + 2 NADP [cytosol] + 12 H+ [extracellular]

37. manganese transport in via permease (no H+) (rxn08947_c)
   Mn2+ [extracellular] <-> Mn2+ [cytosol]

38. Dipeptide transport (ala-leu) (rxn30267_c)
   L-ala-L-leu [extracellular] <-> L-ala-L-leu [cytosol]

39. Dipeptide transport (ala-his) (rxn30265_c)
   L-ala-L-his [extracellular] <-> L-ala-L-his [cytosol]

40. D-alanyl-D-alanine (DalaDala) transport via diffusion (extracellular to periplasm) (rxn08099_c)
   Ala-Ala [extracellular] <-> Ala-Ala [cytosol]

41. TRANS-RXN0-478.cp (rxn29218_c)
   Selenate [extracellular] + H2O [extracellular] + ATP [cytosol] <-> ADP [cytosol] + Phosphate [cytosol] + H+ [cytosol] + Selenate [cytosol]

42. UDP-N-acetyl-D-glucosamine transport via diffusion (extracellular to periplasm) (rxn09342_c)
   UDP-N-acetylglucosamine [extracellular] <-> UDP-N-acetylglucosamine [cytosol]

43. 3-Methyl-2-oxopentanoate transport, diffusion, mitochondrial (rxn09798_c)
   3MOP [extracellular] <-> 3MOP [cytosol]

44. Trans-Rxnbwi-115401.Cm.Maizeexp.So3_So3 (rxn34077_c)
   Sulfite [extracellular] <-> Sulfite [cytosol]

45. sulfate transport via sodium symport (rxn12811_c)
   Sulfate [extracellular] + 2 Na+ [extracellular] <-> Sulfate [cytosol] + 2 Na+ [cytosol]

46. Cotransport of L-cysteine and H+ (rxn47074_c)
   2 H+ [extracellular] + 2 L-Cysteine [extracellular] <-> 2 H+ [cytosol] + 2 L-Cysteine [cytosol]

47. tryptophan uptake (rxn05222_c)
   L-Tryptophan [extracellular] <-> L-Tryptophan [cytosol]

48. Cotransport of L-methionine and H+ (rxn47471_c)
   2 L-Methionine [extracellular] + 2 H+ [extracellular] <-> 2 L-Methionine [cytosol] + 2 H+ [cytosol]

49. - (rxn32502_c)
   L-Glutamate [extracellular] + L-Proline [extracellular] <-> L-Glutamate [cytosol] + L-Proline [cytosol]

50. aspartate-glutamate peroxisomal shuttle (rxn09865_c)
   L-Glutamate [extracellular] + L-Aspartate [extracellular] <-> L-Glutamate [cytosol] + L-Aspartate [cytosol]

51. Cotransport of L-histidine and H+ (rxn44825_c)
   2 H+ [extracellular] + 2 L-Histidine [extracellular] <-> 2 H+ [cytosol] + 2 L-Histidine [cytosol]

52. Cotransport of L-alanine and H+ (rxn47859_c)
   2 L-Alanine [extracellular] + 2 H+ [extracellular] <-> 2 L-Alanine [cytosol] + 2 H+ [cytosol]

53. L-lysine transport via diffusion (extracellular to periplasm) (rxn08856_c)
   L-Lysine [extracellular] <-> L-Lysine [cytosol]

54. Cotransport of L-phenylalanine and H+ (rxn40745_c)
   2 L-Phenylalanine [extracellular] + 2 H+ [extracellular] <-> 2 L-Phenylalanine [cytosol] + 2 H+ [cytosol]

55. Trans-Rxnbwi-115637.Ce.Maizeexp.Tyr_Tyr (rxn05301_c), EC 2.A.3.1.-
   L-Tyrosine [extracellular] + H+ [extracellular] <-> H+ [cytosol] + L-Tyrosine [cytosol]

56. Cotransport of L-serine and H+ (rxn42988_c)
   2 L-Serine [extracellular] + 2 H+ [extracellular] <-> 2 L-Serine [cytosol] + 2 H+ [cytosol]

57. Cotransport of L-leucine and H+ (rxn46214_c)
   2 H+ [extracellular] + 2 L-Leucine [extracellular] <-> 2 H+ [cytosol] + 2 L-Leucine [cytosol]

58. D-Glucose Transport Via Pep:Pyr Pts (rxn05226_c)
   D-Glucose [extracellular] + Phosphoenolpyruvate [cytosol] -> Pyruvate [cytosol] + D-glucose-6-phosphate [cytosol]

59. Trans-Rxnbwi-115637.Ce.Maizeexp.Asn_Asn (rxn05508_c)
   H+ [extracellular] + L-Asparagine [extracellular] <-> H+ [cytosol] + L-Asparagine [cytosol]

60. Trans-Rxnbwi-115637.Ce.Maizeexp.Val_Val (rxn05669_c)
   H+ [extracellular] + L-Valine [extracellular] <-> H+ [cytosol] + L-Valine [cytosol]

61. sodium independent glutamine/arginine exchange (rxn27379_c)
   L-Arginine [extracellular] + L-Glutamine [extracellular] <-> L-Arginine [cytosol] + L-Glutamine [cytosol]

62. L-threonine transport via diffusion (extracellular to periplasm) (rxn09307_c)
   L-Threonine [extracellular] <-> L-Threonine [cytosol]

63. Cotransport of L-glycine and H+ (rxn42058_c)
   2 Glycine [extracellular] + 2 H+ [extracellular] <-> 2 Glycine [cytosol] + 2 H+ [cytosol]

64. Trans-Rxnbwi-115637.Ce.Maizeexp.Ile_Ile (rxn05244_c)
   H+ [extracellular] + L-Isoleucine [extracellular] <-> H+ [cytosol] + L-Isoleucine [cytosol]